# Cardiolipin Biosynthesis CL(20:3(11Z,14Z,17Z)/18:4(6Z,9Z,12Z,15Z)/22:6(4Z,7Z,10Z,13Z,16Z,19Z)/20:3(11Z,14Z,17Z)) (SMP0707350)

Organism: Rattus norvegicus
Category: Metabolite Pathway / Metabolic

## Description
Cardiolipin (CL) is an important component of the inner mitochondrial membrane where it constitutes about 20% of the total lipid composition. It is essential for the optimal function of numerous enzymes that are involved in mitochondrial energy metabolism (Wikipedia). Cardiolipin biosynthesis occurs mainly in the mitochondria, but there also exists an alternative synthesis route for CDP-diacylglycerol that takes place in the endoplasmic reticulum. This second route may supplement this pathway. All membrane-localized enzymes are coloured dark green in the image. First, dihydroxyacetone phosphate (or glycerone phosphate) from glycolysis is used by the cytosolic enzyme glycerol-3-phosphate dehydrogenase [NAD(+)] to synthesize sn-glycerol 3-phosphate. Second, the mitochondrial outer membrane enzyme glycerol-3-phosphate acyltransferase esterifies an acyl-group to the sn-1 position of sn-glycerol 3-phosphate to form 1-acyl-sn-glycerol 3-phosphate (lysophosphatidic acid or LPA). Third, the enzyme 1-acyl-sn-glycerol-3-phosphate acyltransferase converts LPA into phosphatidic acid (PA or 1,2-diacyl-sn-glycerol 3-phosphate) by esterifying an acyl-group to the sn-2 position of the glycerol backbone. PA is then transferred to the inner mitochondrial membrane to continue cardiolipin synthesis. Fourth, magnesium-dependent phosphatidate cytidylyltransferase catalyzes the conversion of PA into CDP-diacylglycerol. Fifth, CDP-diacylglycerol--glycerol-3-phosphate 3-phosphatidyltransferase synthesizes phosphatidylglycerophosphate (PGP). Sixth, phosphatidylglycerophosphatase and protein-tyrosine phosphatase dephosphorylates PGP to form phosphatidylglycerol (PG). Last, cardiolipin synthase catalyzes the synthesis of cardiolipin by transferring a phosphatidyl group from a second CDP-diacylglycerol to PG. It requires a divalent metal cation cofactor.

## References
PMID 15057822, PMID 22673903, PMID 15489334, PMID 15632090